One subsystem of Path2Models BMID000000141939, a genome-scale metabolic model of Actinosynnema mirum (strain ATCC 29888 / DSM 43827 / NBRC 14064 / IMRU 3971): 15 reactions and 25 genes.
The model assigns no subsystems; reactions are grouped by the KEGG pathway of their KEGG reaction, so a group may be only a fragment of its pathway. Arrows are two-way because the pipeline did not curate directions.

- glycerone phosphate ⇌ D-glyceraldehyde 3-phosphate in the intracellular. D-glyceraldehyde-3-phosphate aldose-ketose-isomerase (EC 5.3.1.1), encoded by Amir_2649 or Amir_5197 or MetaCyc_GH7R_2694_MONOMER or MetaCyc_GH7R_5255_MONOMER.
- beta-D-glucose 6-phosphate(2-) ⇌ 1D-myo-inositol 3-phosphate(2-) in the intracellular. 1D-myo-inositol-3-phosphate lyase (isomerizing) (EC 5.5.1.4), encoded by Amir_7031 or MetaCyc_GH7R_7107_MONOMER.
- H2O + 1D-myo-inositol 3-phosphate(2-) ⇌ myo-inositol + phosphate in the intracellular. 1D-myo-Inositol 3-phosphate phosphohydrolase (EC 3.1.3.25), encoded by Amir_1511 or Amir_3024 or Amir_4219 or Amir_6491 or Amir_6685 or MetaCyc_GH7R_4269_MONOMER or MetaCyc_GH7R_6558_MONOMER or MetaCyc_GH7R_6756_MONOMER or MetaCyc_GH7R_1548_MONOMER or MetaCyc_GH7R_3071_MONOMER.
- H(+) + NADH(2-) + 2,4,6/3,5-pentahydroxycyclohexanone ⇌ myo-inositol + NAD(+) in the intracellular. myo-Inositol:NAD+ 2-oxidoreductase (EC 1.1.1.18), encoded by Amir_6853.
- H2O + 1D-myo-inositol 4-phosphate(2-) ⇌ myo-inositol + phosphate in the intracellular. 1D-myo-Inositol 4-phosphate phosphohydrolase (EC 3.1.3.25), encoded by Amir_1511 or Amir_3024 or Amir_4219 or Amir_6491 or Amir_6685 or MetaCyc_GH7R_1548_MONOMER or MetaCyc_GH7R_3071_MONOMER.
- H2O + 1D-myo-inositol 1-phosphate(2-) ⇌ myo-inositol + phosphate in the intracellular. 1D-myo-Inositol 1-phosphate phosphohydrolase (EC 3.1.3.25), encoded by Amir_1511 or Amir_3024 or Amir_4219 or Amir_6491 or Amir_6685 or MetaCyc_GH7R_4269_MONOMER or MetaCyc_GH7R_6558_MONOMER or MetaCyc_GH7R_6756_MONOMER.
- CoA + 3-oxopropanoate + NAD(+) ⇌ NADH(2-) + CO(2) + acetyl-CoA(4-) in the intracellular. 3-Oxopropanoate:NAD+ oxidoreductase (decarboxylating, CoA-acetylating) (EC 1.2.1.-, 1.2.1.18, 1.2.1.27), encoded by Amir_2105 or MetaCyc_GH7R_2150_MONOMER.
- CO(2) + acetyl-CoA(4-) + NADPH ⇌ CoA + 3-oxopropanoate + NADP(+) in the intracellular. 3-Oxopropanoate:NADP+ oxidoreductase (decarboxylating, CoA-acetylating) (EC 1.2.1.-, 1.2.1.18), encoded by Amir_2105.
- H(+) + NADH(2-) + 2D-2,3,5/4,6-pentahydroxycyclohexanone ⇌ 1D-chiro-inositol + NAD(+) in the intracellular. D-chiro-inositol:NAD+ oxidoreductase (EC 1.1.1.18, 1.1.1.n6), encoded by Amir_6853.
- H(+) + 3D-3,5/4-trihydroxycyclohexane-1,2-dione + H2O ⇌ 2,4,6/3,5-pentahydroxycyclohexanone in the intracellular. 2,4,6/3,5-Pentahydroxycyclohexanone hydro-lyase (EC 4.2.1.44), encoded by Amir_6852.
- H(+) + 3D-3,5/4-trihydroxycyclohexane-1,2-dione + H2O ⇌ H(+) + 5-deoxy-D-glucuronate in the intracellular. 3D-(3,5/4)-Trihydroxycyclohexane-1,2-dione acylhydrolase (decyclizing) (EC 3.7.1.-, 3.7.1.n2), encoded by Amir_6846.
- 5-dehydro-2-deoxy-D-gluconate ⇌ 5-deoxy-D-glucuronate in the intracellular. 5-Deoxy-glucuranate isomerase (EC 5.3.1.-, 5.3.1.n1), encoded by Amir_6847.
- H(+) + 6-phosphonato-5-dehydro-2-deoxy-D-gluconate(3-) + ADP ⇌ 5-dehydro-2-deoxy-D-gluconate + ATP in the intracellular. ATP:5-dehydro-2-deoxy-D-gluconate 6-phosphotransferase (EC 2.7.1.92), encoded by Amir_6848.
- H2O + 1D-myo-inositol hexakisphosphate ⇌ 1D-myo-inositol 1,2,3,5,6-pentakisphosphate(10-) + phosphate in the intracellular. myo-inositol-hexakisphosphate 4-phosphohydrolase (EC 3.1.3.26, 3.1.3.62), encoded by MetaCyc_GH7R_695_MONOMER or MetaCyc_GH7R_4774_MONOMER.
- H2O + 1-phosphatidyl-1D-myo-inositol 3,4-bisphosphate ⇌ H(+) + 1D-myo-inositol 1,4,5-trisphosphate + 1,2-diacyl-sn-glycerol in the intracellular. 1-Phosphatidyl-1D-myo-inositol-4,5-bisphosphate inositoltrisphosphohydrolase (EC 3.1.4.11), no gene assigned.

Genes: Amir_2649, Amir_5197, MetaCyc_GH7R_2694_MONOMER, MetaCyc_GH7R_5255_MONOMER, Amir_2105, MetaCyc_GH7R_2150_MONOMER, Amir_1511, Amir_3024, Amir_4219, Amir_6491, Amir_6685, MetaCyc_GH7R_4269_MONOMER, MetaCyc_GH7R_6558_MONOMER, MetaCyc_GH7R_6756_MONOMER, MetaCyc_GH7R_1548_MONOMER, MetaCyc_GH7R_3071_MONOMER, Amir_7031, MetaCyc_GH7R_7107_MONOMER, Amir_6853, Amir_6852, Amir_6846, Amir_6847, Amir_6848, MetaCyc_GH7R_695_MONOMER, MetaCyc_GH7R_4774_MONOMER

Subsystem: Inositol phosphate metabolism